AA5 (Toepfer-Lab/C7-maize-syncom): One carbon pool by folate
Organism: an organism or community that the file does not name
3 reactions and 3 genes.
The model file names no subsystems; reactions are grouped by the subsystem or pathway that their identifiers have in BiGG, VMH, KEGG or MetaCyc, so a group may be only a fragment of its pathway.

1. Dihydrofolate reductase (NAD+) (DHFR2i), EC 1.5.1.3
   7,8-Dihydrofolate + H+ + NADH => NAD+ + 5,6,7,8-Tetrahydrofolate  (cytosol)
   Genes: WP_079240414.1

2. Glycine cleavage complex (GCCb), EC 2.1.2.10
   S Aminomethyldihydrolipoylprotein CH6NS2X + 5,6,7,8-Tetrahydrofolate => Dihydrolipolprotein H2S2X + 5,10-Methylenetetrahydrofolate + Ammonium  (cytosol)
   Genes: WP_079241131.1

3. FGFT_1
   N1-(5-Phospho-D-ribosyl)glycinamide + H2O + 5,10-Methenyltetrahydrofolate => N2-Formyl-N1-(5-phospho-D-ribosyl)glycinamide + 2 H+ + 5,6,7,8-Tetrahydrofolate  (cytosol)
   Genes: WP_079243889.1

Genes: WP_079240414.1, WP_079243889.1, WP_079241131.1